Lipopolysaccharide Biosynthesis / Recycling in Bacteroides sp.
Subsystem of Bacteroides sp. 9_1_42FAA (cgj-tang/MAMBO_MCMC_run), a genome-scale metabolic model of Bacteroides sp.. It holds 27 reactions and 11 genes.
The model file names no subsystems; reactions are grouped by the subsystem or pathway that their identifiers have in BiGG, VMH, KEGG or MetaCyc, so a group may be only a fragment of its pathway.

1. Endotoxin Synthesis (lauroyl transferase), EC 2.3.1.-
   Dodecanoyl-ACP (n-C12:0ACP) + KDO(2)-lipid IV(A) => acyl carrier protein + KDO(2)-lipid IV(A) with laurate  (cytosol)
   Genes: 0000000.0.peg.825 [g266]

2. UDP-N-acetylglucosamine acyltransferase, EC 2.3.1.129
   (R)-3-Hydroxytetradecanoyl-[acyl-carrier protein] + UDP-N-acetyl-alpha-D-glucosamine(2-) <=> acyl carrier protein + UDP-3-O-(3-hydroxytetradecanoyl)-N-acetylglucosamine  (cytosol)
   Genes: 0000000.0.peg.2902 [g720] or 0000000.0.peg.583 [g721]

3. UDP-3-O-acetylglucosamine deacetylase, EC 3.5.1.108
   Water + UDP-3-O-(3-hydroxytetradecanoyl)-N-acetylglucosamine => acetate + UDP-3-O-(3-hydroxytetradecanoyl)-D-glucosamine  (cytosol)

4. UDP-3-O-(3-hydroxymyristoyl)glucosamine acyltransferase, EC 2.3.1.191
   (R)-3-Hydroxytetradecanoyl-[acyl-carrier protein] + UDP-3-O-(3-hydroxytetradecanoyl)-D-glucosamine => acyl carrier protein + proton + UDP-2,3-bis(3-hydroxytetradecanoyl)glucosamine  (cytosol)
   Genes: 0000000.0.peg.581 [g707]

5. Lipid A disaccaride synthase, EC 2.4.1.182
   2,3-Bis(3-hydroxytetradecanoyl)-beta-D-glucosaminyl 1-phosphate + UDP-2,3-bis(3-hydroxytetradecanoyl)glucosamine => proton + Lipid A Disaccharide + UDP  (cytosol)
   Genes: 0000000.0.peg.3845 [g450]

6. Tetraacyldisaccharide 4kinase, EC 2.7.1.130
   ATP + Lipid A Disaccharide => ADP + proton + 2,3,23-Tetrakis(beta-hydroxymyristoyl)-D-glucosaminyl-1,6-beta-D-glucosamine 1,4-bisphosphate  (cytosol)
   Genes: 0000000.0.peg.4302 [g678]

7. 3-deoxy-D-manno-octulosonic acid transferase, EC 2.4.99.12
   CMP-3-deoxy-D-manno-octulosonate + 2,3,23-Tetrakis(beta-hydroxymyristoyl)-D-glucosaminyl-1,6-beta-D-glucosamine 1,4-bisphosphate => CMP + proton + KDO-lipid IV(A)  (cytosol)
   Genes: 0000000.0.peg.4166 [g178]

8. UDP-sugar hydrolase, EC 3.6.1.45
   Water + UDP-2,3-bis(3-hydroxytetradecanoyl)glucosamine => 2 proton + 2,3-Bis(3-hydroxytetradecanoyl)-beta-D-glucosaminyl 1-phosphate + UMP  (cytosol)
   Genes: 0000000.0.peg.3983 [g740]

9. Endotoxin Synthesis (myristoyl transferase), EC 2.3.1.-
   KDO(2)-lipid IV(A) with laurate + Myristoyl-ACP (n-C14:0ACP) => acyl carrier protein + KDO(2)-lipid (A)  (cytosol)

10. heptosyltransferase I (LPS core synthesis), EC 2.4.1.-
   ADP-L-glycero-D-manno-heptose + KDO(2)-lipid (A) => ADP + proton + heptosyl-kdo2-lipidA  (cytosol)

11. heptosyltransferase II (LPS core synthesis), EC 2.4.1.-
   ADP-L-glycero-D-manno-heptose + heptosyl-kdo2-lipidA => ADP + proton + heptosyl-heptosyl-kdo2-lipidA  (cytosol)

12. LPS heptose kinase I (LPS core synthesis), EC 2.7.1.166
   ATP + heptosyl-heptosyl-kdo2-lipidA => ADP + proton + phospho-heptosyl-heptosyl-kdo2-lipidA  (cytosol)

13. heptosyltransferase III (LPS core synthesis), EC 2.4.1.-
   ADP-L-glycero-D-manno-heptose + phospho-heptosyl-heptosyl-kdo2-lipidA => ADP + proton + heptosyl-phospho-heptosyl-heptosyl-kdo2-lipidA  (cytosol)

14. LPS heptose kinase II (LPS core synthesis), EC 2.7.1.167
   ATP + heptosyl-phospho-heptosyl-heptosyl-kdo2-lipidA => ADP + proton + phospho-heptosyl-phospho-heptosyl-heptosyl-kdo2-lipidA  (cytosol)

15. 3-deoxy-D-manno-octulosonic acid transferase III (LPS core biosynthesis), EC 2.4.99.12
   CMP-3-deoxy-D-manno-octulosonate + phospho-heptosyl-phospho-heptosyl-heptosyl-kdo2-lipidA => CMP + proton + kdo-phospho-heptosyl-phospho-heptosyl-heptosyl-kdo2-lipidA  (cytosol)

16. rhamnosyltransferase I (LPS core biosynthesis), EC 2.4.1.-
   dTDP-L-rhamnose + kdo-phospho-heptosyl-phospho-heptosyl-heptosyl-kdo2-lipidA => dTDP + proton + inner core oligosaccharide lipid A (E coli)  (cytosol)

17. glucosyltransferase I (LPS core synthesis), EC 2.4.1.-
   inner core oligosaccharide lipid A (E coli) + UDPglucose => glucosyl-inner core oligosaccharide lipid A + proton + UDP  (cytosol)

18. galactosyltransferase I (LPS core synthesis), EC 2.4.1.-
   glucosyl-inner core oligosaccharide lipid A + UDPglucose => galactosyl-glucosyl-inner core oligosaccharide lipid A + proton + UDP  (cytosol)

19. glucosyltransferase II (LPS core synthesis), EC 2.4.1.-
   galactosyl-glucosyl-inner core oligosaccharide lipid A + UDPglucose => glucosyl-galactosyl-glucosyl-inner core oligosaccharide lipid A + proton + UDP  (cytosol)

20. glucosyltransferase III (LPS core synthesis), EC 2.4.1.-
   glucosyl-galactosyl-glucosyl-inner core oligosaccharide lipid A + UDPglucose => glucosyl-glucosyl-galactosyl-glucosyl-inner core oligosaccharide lipid A + proton + UDP  (cytosol)

21. heptosyltransferase IV (LPS core synthesis), EC 2.4.1.56
   ADP-L-glycero-D-manno-heptose + glucosyl-glucosyl-galactosyl-glucosyl-inner core oligosaccharide lipid A => ADP + core oligosaccharide lipid A + proton  (cytosol)

22. D-glycero-D-manno-heptose 7-phosphate kinase, EC 2.7.1.167, 2.7.7.70
   ATP + D-Glycero-D-manno-heptose 7-phosphate => ADP + D-Glycero-D-manno-heptose 1,7-bisphosphate + proton  (cytosol)

23. D-glycero-D-manno-heptose 1,7-bisphosphate phosphatase, EC 3.1.3.82, 3.1.3.83
   D-Glycero-D-manno-heptose 1,7-bisphosphate + Water => D-Glycero-D-manno-heptose 1-phosphate + hydrogenphosphate  (cytosol)

24. D-glycero-D-manno-hepose 1-phosphate adenyltransferase, EC 2.7.1.167, 2.7.7.70
   ATP + D-Glycero-D-manno-heptose 1-phosphate + proton => ADP-D-glycero-D-manno-heptose + Diphosphate  (cytosol)

25. ADP-D-glycero-D-manno-heptose epimerase, EC 5.1.3.20
   ADP-D-glycero-D-manno-heptose => ADP-L-glycero-D-manno-heptose  (cytosol)

26. 3-deoxy-manno-octulosonate-8-phosphatase, EC 3.1.3.45
   Water + 3-Deoxy-D-manno-octulosonate 8-phosphate => 3-Deoxy-D-manno-2-octulosonate + hydrogenphosphate  (cytosol)
   Genes: 0000000.0.peg.1775 [g409]

27. 3-deoxy-manno-octulosonate cytidylyltransferase, EC 2.7.7.38
   CTP + 3-Deoxy-D-manno-2-octulosonate => CMP-3-deoxy-D-manno-octulosonate + Diphosphate  (cytosol)
   Genes: 0000000.0.peg.2651 [g407] or 0000000.0.peg.306 [g408]